bin49.fa_assembly.RAST.mdl (vicru93/Community-scale-metabolic-modelling-in-AD): Reactions with no subsystem
Organism: an organism or community that the file does not name
88 reactions and 169 genes.

- ATP + CoA + fa6 -> PPi + AMP + fa6coa in the cytosol. FACOAL160(ISO) (EC 6.2.1.3), encoded by bin49.fa_assembly.RAST.CDS.1710_mRNA and bin49.fa_assembly.RAST.CDS.1710 and bin49.fa_assembly.RAST.CDS.769_mRNA and bin49.fa_assembly.RAST.CDS.769.
- Isopentenyldiphosphate + all-trans-Heptaprenyl diphosphate -> PPi + H+ + Farnesylfarnesylgeraniol in the cytosol. rxn12008 (EC 2.5.1.-), encoded by bin49.fa_assembly.RAST.CDS.1591.
- L-Serine + CDP-1,2-diisohexadecanoylglycerol -> CMP + 2 H+ + Diisohexadecanoylphosphatidylserine in the cytosol. isohexadecanoyl-CDPdiacylglycerol-serine O-phosphatidyltransferase (EC 2.7.8.8), encoded by bin49.fa_assembly.RAST.CDS.1701 and bin49.fa_assembly.RAST.CDS.1701_mRNA.
- 2 H+ + Diisohexadecanoylphosphatidylserine -> CO2 + Diisohexadecanoylphosphatidylethanolamine in the cytosol. isohexadecanoyl-phosphatidylserine decarboxylase (EC 4.1.1.65), encoded by bin49.fa_assembly.RAST.CDS.268_mRNA and bin49.fa_assembly.RAST.CDS.1700 and bin49.fa_assembly.RAST.CDS.268 and bin49.fa_assembly.RAST.CDS.1700_mRNA.
- L-Serine + CDP-1,2-diisotetradecanoylglycerol -> CMP + 2 H+ + Diisotetradecanoylphosphatidylserine in the cytosol. isotetradecanoyl-CDPdiacylglycerol-serine O-phosphatidyltransferase (EC 2.7.8.8), encoded by bin49.fa_assembly.RAST.CDS.1701 and bin49.fa_assembly.RAST.CDS.1701_mRNA.
- 2 H+ + Diisotetradecanoylphosphatidylserine -> CO2 + Diisotetradecanoylphosphatidylethanolamine in the cytosol. isotetradecanoyl-phosphatidylserine decarboxylase (EC 4.1.1.65), encoded by bin49.fa_assembly.RAST.CDS.268_mRNA and bin49.fa_assembly.RAST.CDS.1700 and bin49.fa_assembly.RAST.CDS.268 and bin49.fa_assembly.RAST.CDS.1700_mRNA.
- S-Adenosyl-L-methionine + Tetrahydropteroyltri-L-glutamate -> S-Adenosyl-homocysteine + H+ + 5-Methyltetrahydropteroyltri-L-glutamate in the cytosol. Methyltransferase (EC 2.1.1.-), encoded by bin49.fa_assembly.RAST.CDS.597 and bin49.fa_assembly.RAST.CDS.597_mRNA.
- H2O + NAD + Mg-Protoporphyrin IX 13-monomethyl ester <-> NADH + H+ + 13(1)-Hydroxy-Mg-protoporphyrin IX 13-monomethyl ester in the cytosol. rxn11940, encoded by bin49.fa_assembly.RAST.CDS.1708 and bin49.fa_assembly.RAST.CDS.1708_mRNA.
- NAD + 13(1)-Hydroxy-Mg-protoporphyrin IX 13-monomethyl ester <-> NADH + H+ + 13(1)-Oxo-Mg-protoporphyrin IX 13-monomethyl ester in the cytosol. rxn11941, encoded by bin49.fa_assembly.RAST.CDS.1708 and bin49.fa_assembly.RAST.CDS.1708_mRNA.
- NAD + 13(1)-Oxo-Mg-protoporphyrin IX 13-monomethyl ester <-> NADH + 2 H+ + Divinylprotochlorophyllide in the cytosol. rxn11942, encoded by bin49.fa_assembly.RAST.CDS.1708 and bin49.fa_assembly.RAST.CDS.1708_mRNA.
- H2O + Gly-Phe <-> Glycine + L-Phenylalanine in the cytosol. Gly-Phe aminopeptidase (EC 3.4.11.2), encoded by (bin49.fa_assembly.RAST.CDS.2041 and bin49.fa_assembly.RAST.CDS.2104_mRNA and bin49.fa_assembly.RAST.CDS.2041_mRNA and bin49.fa_assembly.RAST.CDS.2104) or (bin49.fa_assembly.RAST.CDS.2329_mRNA and bin49.fa_assembly.RAST.CDS.2329).
- H2O + L-alanylglycine <-> Glycine + L-Alanine in the cytosol. aminopeptidase (EC 3.4.13.18), encoded by (bin49.fa_assembly.RAST.CDS.2041 and bin49.fa_assembly.RAST.CDS.2104_mRNA and bin49.fa_assembly.RAST.CDS.2041_mRNA and bin49.fa_assembly.RAST.CDS.2104) or (bin49.fa_assembly.RAST.CDS.2329_mRNA and bin49.fa_assembly.RAST.CDS.2329).
- H2O + Gly-Tyr <-> Glycine + L-Tyrosine in the cytosol. Gly-Try aminopeptidase (EC 3.4.11.2), encoded by (bin49.fa_assembly.RAST.CDS.2041 and bin49.fa_assembly.RAST.CDS.2104_mRNA and bin49.fa_assembly.RAST.CDS.2041_mRNA and bin49.fa_assembly.RAST.CDS.2104) or (bin49.fa_assembly.RAST.CDS.2329_mRNA and bin49.fa_assembly.RAST.CDS.2329).
- H2O + Gly-Gln <-> Glycine + L-Glutamine in the cytosol. aminopeptidase (EC 3.4.13.18), encoded by (bin49.fa_assembly.RAST.CDS.2041 and bin49.fa_assembly.RAST.CDS.2104_mRNA and bin49.fa_assembly.RAST.CDS.2041_mRNA and bin49.fa_assembly.RAST.CDS.2104) or (bin49.fa_assembly.RAST.CDS.2329_mRNA and bin49.fa_assembly.RAST.CDS.2329).
- H2O + Gly-Cys <-> Glycine + L-Cysteine in the cytosol. Gly-Cys aminopeptidase (EC 3.4.11.2), encoded by (bin49.fa_assembly.RAST.CDS.2041 and bin49.fa_assembly.RAST.CDS.2104_mRNA and bin49.fa_assembly.RAST.CDS.2041_mRNA and bin49.fa_assembly.RAST.CDS.2104) or (bin49.fa_assembly.RAST.CDS.2329_mRNA and bin49.fa_assembly.RAST.CDS.2329).
- 0.760143 L-Alanine + 27.7021 H2O + 35.617 ATP + 0.437749 L-Arginine + 0.356744 L-Asparagine + 0.356744 L-Aspartate + 0.135503 L-Cysteine + 0.38947 L-Glutamine + 0.38947 L-Glutamate + 0.9066 Glycine + 0.140237 L-Histidine + 0.429905 L-Isoleucine + 0.666697 L-Leucine + 0.507799 L-Lysine + 0.227461 L-Methionine + 0.274117 L-Phenylalanine + 0.327128 L-Proline + 0.319284 L-Serine + 0.375405 L-Threonine + 0.0841142 L-Tryptophan + 0.204066 L-Tyrosine + 0.626262 L-Valine -> Protein + 35.617 ADP + 35.617 Phosphate + 35.617 H+ in the cytosol. Protein synthesis (B. subtilis), encoded by bin49.fa_assembly.RAST.CDS.1395_mRNA and bin49.fa_assembly.RAST.CDS.2236 and bin49.fa_assembly.RAST.CDS.1920_mRNA and bin49.fa_assembly.RAST.CDS.2033_mRNA and bin49.fa_assembly.RAST.CDS.1012 and bin49.fa_assembly.RAST.CDS.1243 and bin49.fa_assembly.RAST.CDS.178 and bin49.fa_assembly.RAST.CDS.1072_mRNA and bin49.fa_assembly.RAST.CDS.2895_mRNA and bin49.fa_assembly.RAST.CDS.2904_mRNA and bin49.fa_assembly.RAST.CDS.1467_mRNA and bin49.fa_assembly.RAST.CDS.2895 and bin49.fa_assembly.RAST.CDS.2277_mRNA and bin49.fa_assembly.RAST.CDS.962 and bin49.fa_assembly.RAST.CDS.2236_mRNA and bin49.fa_assembly.RAST.CDS.62_mRNA and bin49.fa_assembly.RAST.CDS.1647_mRNA and bin49.fa_assembly.RAST.CDS.177 and bin49.fa_assembly.RAST.CDS.1647 and bin49.fa_assembly.RAST.CDS.2277 and bin49.fa_assembly.RAST.CDS.2033 and bin49.fa_assembly.RAST.CDS.2904 and bin49.fa_assembly.RAST.CDS.2830_mRNA and bin49.fa_assembly.RAST.CDS.884 and bin49.fa_assembly.RAST.CDS.2379 and bin49.fa_assembly.RAST.CDS.62 and bin49.fa_assembly.RAST.CDS.1012_mRNA and bin49.fa_assembly.RAST.CDS.903 and bin49.fa_assembly.RAST.CDS.2830 and bin49.fa_assembly.RAST.CDS.1920 and bin49.fa_assembly.RAST.CDS.895 and bin49.fa_assembly.RAST.CDS.2829 and bin49.fa_assembly.RAST.CDS.962_mRNA and bin49.fa_assembly.RAST.CDS.1307 and bin49.fa_assembly.RAST.CDS.2379_mRNA and bin49.fa_assembly.RAST.CDS.1732 and bin49.fa_assembly.RAST.CDS.2034 and bin49.fa_assembly.RAST.CDS.52 and bin49.fa_assembly.RAST.CDS.896 and bin49.fa_assembly.RAST.CDS.903_mRNA and bin49.fa_assembly.RAST.CDS.2034_mRNA and bin49.fa_assembly.RAST.CDS.149 and bin49.fa_assembly.RAST.CDS.1467 and bin49.fa_assembly.RAST.CDS.2401 and bin49.fa_assembly.RAST.CDS.894 and bin49.fa_assembly.RAST.CDS.149_mRNA and bin49.fa_assembly.RAST.CDS.1072 and bin49.fa_assembly.RAST.CDS.675 and bin49.fa_assembly.RAST.CDS.2829_mRNA and bin49.fa_assembly.RAST.CDS.1243_mRNA and bin49.fa_assembly.RAST.CDS.2195 and bin49.fa_assembly.RAST.CDS.1636 and bin49.fa_assembly.RAST.CDS.2401_mRNA and bin49.fa_assembly.RAST.CDS.52_mRNA and bin49.fa_assembly.RAST.CDS.1732_mRNA and bin49.fa_assembly.RAST.CDS.2195_mRNA and bin49.fa_assembly.RAST.CDS.1307_mRNA and bin49.fa_assembly.RAST.CDS.1395.
- 0.0332 DNA + 0.6256 Protein + 0.2202 mRNA + 0.00548423 CoM + 0.00548423 5-O-({[(2S)-1-{[(1S)-1-carboxylato-4-{[(1S)-1-carboxylato-4-{[(1S)-1,3-dicarboxylatopropyl]amino}-4-oxobutyl]amino}-4-oxobutyl]amino}-1-oxopropan-2-yl]oxy}phosphinato)-1-deoxy-1-(8-hydroxy-2,4-dioxo-2H-pyrimido[4,5-b]quinolin-3-id-10(4H)-yl)-D-ribitol + 0.00548423 Calomide + 0.00548423 HTP + 0.00548423 Tetrahydrofolate + 0.00548423 Acetyl-CoA + 0.00548423 CoA + 0.00548423 NAD + 0.00548423 NADH + 0.00548423 NADP + 0.00548423 NADPH + 0.00548423 Succinyl-CoA + 0.00548423 methanofuran b + 0.00548423 Putrescine + 0.00548423 Spermidine + 0.00548423 ACP + 0.0106068 2,3-bis-O-geranylgeranyl-sn-glycero-1-phosphoethanolamine + 0.0106068 (2S)-2,3-bis{[(3R,7R,11R)-3,7,11,15-tetramethylhexadecyl]oxy}propyl (1S,2R,3S,4S,5R,6R)-2,3,4,6-tetrahydroxy-5-(phosphonatooxy)cyclohexyl phosphate + 0.0106068 2,3-O-diphytanyl-sn-glycero-1-phospho-myo-inositol + 0.0106068 2,3-O-phytanyl-sn-glycero-1-phosphoethanolamine + 0.0106068 (2S,8S,12E,16E,20E)-2-azaniumyl-13,17,21,25-tetramethyl-5-oxido-8-{[(2E,6E,10E)-3,7,11,15-tetramethylhexadeca-2,6,10,14-tetraen-1-yl]oxy}-4,6,10-trioxa-5-phosphahexacosa-12,16,20,24-tetraen-1-oate 5-oxide + 0.0106068 (2S,8S,13R,17R,21R)-2-azaniumyl-13,17,21,25-tetramethyl-5-oxido-8-{[(3R,7R,11R)-3,7,11,15-tetramethylhexadecyl]oxy}-4,6,10-trioxa-5-phosphahexacosan-1-oate 5-oxide + 0.00432681 UDP-glucose + 0.00432681 UDP-galactose + 0.00432681 UDP-N-acetyl-D-galactosamine + 0.00432681 UDPglucuronate + 40 ATP + 40 H2O -> 0.00548423 Dimethylbenzimidazole + 0.00548423 Cobinamide + 39.9945 ADP + 0.00548423 apo-ACP + 39.9945 Phosphate + 40 H+ + Biomass in the cytosol. GramNegativeBiomass, no gene assigned.
- H2O + Gly-Leu <-> Glycine + L-Leucine in the cytosol. Gly-Leu aminopeptidase (EC 3.4.11.2), encoded by (bin49.fa_assembly.RAST.CDS.2041 and bin49.fa_assembly.RAST.CDS.2104_mRNA and bin49.fa_assembly.RAST.CDS.2041_mRNA and bin49.fa_assembly.RAST.CDS.2104) or (bin49.fa_assembly.RAST.CDS.2329_mRNA and bin49.fa_assembly.RAST.CDS.2329).
- H2O + Gly-Met <-> Glycine + L-Methionine in the cytosol. aminopeptidase (EC 3.4.13.18), encoded by (bin49.fa_assembly.RAST.CDS.2041 and bin49.fa_assembly.RAST.CDS.2104_mRNA and bin49.fa_assembly.RAST.CDS.2041_mRNA and bin49.fa_assembly.RAST.CDS.2104) or (bin49.fa_assembly.RAST.CDS.2329_mRNA and bin49.fa_assembly.RAST.CDS.2329).
- H2O + gly-asn-L <-> Glycine + L-Asparagine in the cytosol. methionyl aminopeptidase, encoded by (bin49.fa_assembly.RAST.CDS.2041 and bin49.fa_assembly.RAST.CDS.2104_mRNA and bin49.fa_assembly.RAST.CDS.2041_mRNA and bin49.fa_assembly.RAST.CDS.2104) or (bin49.fa_assembly.RAST.CDS.2329_mRNA and bin49.fa_assembly.RAST.CDS.2329).
- H2O + H+ + met-L-ala-L <-> L-Alanine + L-Methionine in the cytosol. methionyl aminopeptidase, encoded by (bin49.fa_assembly.RAST.CDS.2041 and bin49.fa_assembly.RAST.CDS.2104_mRNA and bin49.fa_assembly.RAST.CDS.2041_mRNA and bin49.fa_assembly.RAST.CDS.2104) or (bin49.fa_assembly.RAST.CDS.2329_mRNA and bin49.fa_assembly.RAST.CDS.2329).
- H2O + ala-L-Thr-L <-> L-Alanine + L-Threonine in the cytosol. methionyl aminopeptidase, encoded by (bin49.fa_assembly.RAST.CDS.2041 and bin49.fa_assembly.RAST.CDS.2104_mRNA and bin49.fa_assembly.RAST.CDS.2041_mRNA and bin49.fa_assembly.RAST.CDS.2104) or (bin49.fa_assembly.RAST.CDS.2329_mRNA and bin49.fa_assembly.RAST.CDS.2329).
- H2O + Ala-Gln <-> L-Alanine + L-Glutamine in the cytosol. aminopeptidase (EC 3.4.13.18), encoded by bin49.fa_assembly.RAST.CDS.2329_mRNA and bin49.fa_assembly.RAST.CDS.2329.
- H2O + ala-L-glu-L <-> L-Glutamate + L-Alanine in the cytosol. methionyl aminopeptidase, encoded by (bin49.fa_assembly.RAST.CDS.2041 and bin49.fa_assembly.RAST.CDS.2104_mRNA and bin49.fa_assembly.RAST.CDS.2041_mRNA and bin49.fa_assembly.RAST.CDS.2104) or (bin49.fa_assembly.RAST.CDS.2329_mRNA and bin49.fa_assembly.RAST.CDS.2329).
- H2O + ala-L-asp-L <-> L-Alanine + L-Aspartate in the cytosol. aminopeptidase (EC 3.4.13.18), encoded by (bin49.fa_assembly.RAST.CDS.2041 and bin49.fa_assembly.RAST.CDS.2104_mRNA and bin49.fa_assembly.RAST.CDS.2041_mRNA and bin49.fa_assembly.RAST.CDS.2104) or (bin49.fa_assembly.RAST.CDS.2329_mRNA and bin49.fa_assembly.RAST.CDS.2329).
- H2O + Ala-His <-> L-Alanine + L-Histidine in the cytosol. aminopeptidase (EC 3.4.13.18), encoded by (bin49.fa_assembly.RAST.CDS.2041 and bin49.fa_assembly.RAST.CDS.2104_mRNA and bin49.fa_assembly.RAST.CDS.2041_mRNA and bin49.fa_assembly.RAST.CDS.2104) or (bin49.fa_assembly.RAST.CDS.2329_mRNA and bin49.fa_assembly.RAST.CDS.2329).
- NADPH + H+ + 13-methyl-3-oxo-tetra-decanoyl-ACP <-> NADP + 13-methyl-3-hydroxy-tetra-decanoyl-ACP in the cytosol. 13-methyl-3-oxo-tetra-decanoyl-ACP:NADP+ oxidoreductase (EC 1.1.1.0), encoded by bin49.fa_assembly.RAST.CDS.2730_mRNA and bin49.fa_assembly.RAST.CDS.2730.
- L-Serine + CDP-1,2-dianteisopentadecanoylglycerol -> CMP + 2 H+ + Dianteisopentadecanoylphosphatidylserine in the cytosol. anteisopentadecanoyl-CDPdiacylglycerol-serine O-phosphatidyltransferase (EC 2.7.8.8), encoded by bin49.fa_assembly.RAST.CDS.1701 and bin49.fa_assembly.RAST.CDS.1701_mRNA.
- 2 H+ + Dianteisopentadecanoylphosphatidylserine -> CO2 + Dianteisopentadecanoylphosphatidylethanolamine in the cytosol. anteisopentadecanoyl-phosphatidylserine decarboxylase (EC 4.1.1.65), encoded by bin49.fa_assembly.RAST.CDS.268_mRNA and bin49.fa_assembly.RAST.CDS.1700 and bin49.fa_assembly.RAST.CDS.268 and bin49.fa_assembly.RAST.CDS.1700_mRNA.
- NADPH + H+ + 8-methyl-3-oxo-nonanoyl-ACP <-> NADP + 8-methyl-3-hydroxy-nonanoyl-ACP in the cytosol. 8-methyl-3-oxo-nonanoyl-ACP:NADP+ oxidoreductase (EC 1.1.1.0), encoded by bin49.fa_assembly.RAST.CDS.2730_mRNA and bin49.fa_assembly.RAST.CDS.2730.
- NAD + TTP -> NADP + H+ + dTDP in the cytosol. NAD kinase (dTTP) (EC 2.7.1.23), encoded by bin49.fa_assembly.RAST.CDS.1139_mRNA and bin49.fa_assembly.RAST.CDS.1139.
- H2O + gly-pro-L -> Glycine + L-Proline in the cytosol. methionyl aminopeptidase, encoded by (bin49.fa_assembly.RAST.CDS.2041 and bin49.fa_assembly.RAST.CDS.2104_mRNA and bin49.fa_assembly.RAST.CDS.2041_mRNA and bin49.fa_assembly.RAST.CDS.2104) or (bin49.fa_assembly.RAST.CDS.2329_mRNA and bin49.fa_assembly.RAST.CDS.2329).
- ATP + CoA + fa4 -> PPi + AMP + fa4coa in the cytosol. FACOAL150(anteiso) (EC 6.2.1.3), encoded by bin49.fa_assembly.RAST.CDS.1710_mRNA and bin49.fa_assembly.RAST.CDS.1710 and bin49.fa_assembly.RAST.CDS.769_mRNA and bin49.fa_assembly.RAST.CDS.769.
- NADPH + H+ + 3-Oxooctodecanoyl-ACP <-> NADP + 3-Hydroxyoctodecanoyl-ACP in the cytosol. 3-Hydroxyoctodecanoyl-ACP:NADP+ oxidoreductase (EC 1.1.1.0), encoded by bin49.fa_assembly.RAST.CDS.2730_mRNA and bin49.fa_assembly.RAST.CDS.2730.
- NADPH + H+ + 4-methyl-3-oxo-pentanoyl-ACP <-> NADP + 4-methyl-3-hydroxy-pentanoyl-ACP in the cytosol. 4-methyl-3-oxo-pentanoyl-ACP:NADP+ oxidoreductase (EC 1.1.1.0), encoded by bin49.fa_assembly.RAST.CDS.2730_mRNA and bin49.fa_assembly.RAST.CDS.2730.
- NADPH + H+ + 10-methyl-3-oxo-undecanoyl-ACP <-> NADP + 10-methyl-3-hydroxy-undecanoyl-ACP in the cytosol. 10-methyl-3-oxo-undecanoyl-ACP:NADP+ oxidoreductase (EC 1.1.1.0), encoded by bin49.fa_assembly.RAST.CDS.2730_mRNA and bin49.fa_assembly.RAST.CDS.2730.
- NADPH + H+ + 5-methyl-3-oxo-hexanoyl-ACP <-> NADP + 5-methyl-3-hydroxy-hexanoyl-ACP in the cytosol. 5-methyl-3-oxo-hexanoyl-ACP:NADP+ oxidoreductase (EC 1.1.1.0), encoded by bin49.fa_assembly.RAST.CDS.2730_mRNA and bin49.fa_assembly.RAST.CDS.2730.
- H2O + Brachiose -> 2 D-Glucose in the cytosol. Isomaltose 6-alpha-D-glucanohydrolase (EC 3.2.1.10), encoded by bin49.fa_assembly.RAST.CDS.629_mRNA and bin49.fa_assembly.RAST.CDS.629.
- L-Serine + CDP-1,2-dianteisoheptadecanoylglycerol -> CMP + 2 H+ + Dianteisoheptadecanoylphosphatidylserine in the cytosol. anteisoheptadecanoyl-CDPdiacylglycerol-serine O-phosphatidyltransferase (EC 2.7.8.8), encoded by bin49.fa_assembly.RAST.CDS.1701 and bin49.fa_assembly.RAST.CDS.1701_mRNA.
- 2 H+ + Dianteisoheptadecanoylphosphatidylserine -> CO2 + Dianteisoheptadecanoylphosphatidylethanolamine in the cytosol. anteisoheptadecanoyl-phosphatidylserine decarboxylase (EC 4.1.1.65), encoded by bin49.fa_assembly.RAST.CDS.268_mRNA and bin49.fa_assembly.RAST.CDS.1700 and bin49.fa_assembly.RAST.CDS.268 and bin49.fa_assembly.RAST.CDS.1700_mRNA.
- 2 H2O + Arabinan -> 3 L-Arabinose in the cytosol. alpha-N-arabinofuranosidase (EC 3.2.1.55), encoded by bin49.fa_assembly.RAST.CDS.931_mRNA and bin49.fa_assembly.RAST.CDS.931.
- NADPH + H+ + 7-methyl-3-oxo-octanoyl-ACP <-> NADP + 7-methyl-3-hydroxy-octanoyl-ACP in the cytosol. 7-methyl-3-oxo-octanoyl-ACP:NADP+ oxidoreductase (EC 1.1.1.0), encoded by bin49.fa_assembly.RAST.CDS.2730_mRNA and bin49.fa_assembly.RAST.CDS.2730.
- H2O + NAD + Aminoacetaldehyde -> NADH + Glycine + 2 H+ in the cytosol. aldehyde dehydrogenase (aminoacetaldehyde, NAD), encoded by bin49.fa_assembly.RAST.CDS.182_mRNA and bin49.fa_assembly.RAST.CDS.182.
- H2O + Ala-Leu -> L-Alanine + L-Leucine in the cytosol. aminopeptidase (EC 3.4.13.18), encoded by (bin49.fa_assembly.RAST.CDS.2041 and bin49.fa_assembly.RAST.CDS.2104_mRNA and bin49.fa_assembly.RAST.CDS.2041_mRNA and bin49.fa_assembly.RAST.CDS.2104) or (bin49.fa_assembly.RAST.CDS.2329_mRNA and bin49.fa_assembly.RAST.CDS.2329).
- Prenol-45n teichoic acid-glucose substituted + Peptidoglycan polymer (n-1 subunits) <-> H+ + Undecaprenylphosphate + glycerol teichoic acid (n=45), linked, glucose substituted in the cytosol. Teichoic acid (glucose substituted) export (EC 3.6.3.40), encoded by bin49.fa_assembly.RAST.CDS.2857 and bin49.fa_assembly.RAST.CDS.2857_mRNA.
- Prenol-45n teichoic acid + Peptidoglycan polymer (n-1 subunits) <-> H+ + Undecaprenylphosphate + glycerol teichoic acid (n=45), linked, unsubstituted in the cytosol. Teichoic acid (unsubstituted) export (EC 3.6.3.40), encoded by bin49.fa_assembly.RAST.CDS.2857 and bin49.fa_assembly.RAST.CDS.2857_mRNA.
- Prenol-45n teichoic acid-alanine substituted + Peptidoglycan polymer (n-1 subunits) <-> H+ + Undecaprenylphosphate + glycerol teichoic acid (n=45), linked, D-ala substituted in the cytosol. Teichoic acid (D-alanine substituted) export (EC 3.6.3.40), encoded by bin49.fa_assembly.RAST.CDS.2857 and bin49.fa_assembly.RAST.CDS.2857_mRNA.
- ATP + CoA + fa12 -> PPi + AMP + fa12coa in the cytosol. FACOAL170(anteiso) (EC 6.2.1.3), encoded by bin49.fa_assembly.RAST.CDS.1710_mRNA and bin49.fa_assembly.RAST.CDS.1710 and bin49.fa_assembly.RAST.CDS.769_mRNA and bin49.fa_assembly.RAST.CDS.769.
- NADPH + H+ + 14-methyl-3-oxo-pentadecanoyl-ACP <-> NADP + 14-methyl-3-hydroxy-pentadecanoyl-ACP in the cytosol. 14-methyl-3-oxo-pentadecanoyl-ACP:NADP+ oxidoreductase (EC 1.1.1.0), encoded by bin49.fa_assembly.RAST.CDS.2730_mRNA and bin49.fa_assembly.RAST.CDS.2730.
- NADP + GDP-L-rhamnose <-> NADPH + H+ + GDP-4-oxo-L-rhamnose in the cytosol. dTDP-6-deoxy-L-mannose:NADP+ 4-oxidoreductase (EC 1.1.1.133), encoded by bin49.fa_assembly.RAST.CDS.280 and bin49.fa_assembly.RAST.CDS.280_mRNA.
- NADPH + H+ + 6-methyl-3-oxo-octanoyl-ACP <-> NADP + 6-methyl-3-hydroxy-octanoyl-ACP in the cytosol. 6-methyl-3-oxo-octanoyl-ACP:NADP+ oxidoreductase (EC 1.1.1.0), encoded by bin49.fa_assembly.RAST.CDS.2730_mRNA and bin49.fa_assembly.RAST.CDS.2730.
- NADPH + H+ + 12-methyl-3-oxo-tetra-decanoyl-ACP <-> NADP + 12-methyl-3-hydroxy-tetra-decanoyl-ACP in the cytosol. 12-methyl-3-oxo-tetra-decanoyl-ACP:NADP+ oxidoreductase (EC 1.1.1.0), encoded by bin49.fa_assembly.RAST.CDS.2730_mRNA and bin49.fa_assembly.RAST.CDS.2730.
- NADPH + H+ + 14-methyl-3-oxo-hexa-decanoyl-ACP <-> NADP + 14-methyl-3-hydroxy-hexa-decanoyl-ACP in the cytosol. 14-methyl-3-oxo-hexa-decanoyl-ACP:NADP+ oxidoreductase (EC 1.1.1.0), encoded by bin49.fa_assembly.RAST.CDS.2730_mRNA and bin49.fa_assembly.RAST.CDS.2730.
- 5 H2O + Dextrin -> 6 D-Glucose in the cytosol. Maltodextrin glucosidase (dextrin), encoded by bin49.fa_assembly.RAST.CDS.629_mRNA and bin49.fa_assembly.RAST.CDS.629.
- NADPH + H+ + 11-methyl-3-oxo-dodecanoyl-ACP <-> NADP + 11-methyl-3-hydroxy-dodecanoyl-ACP in the cytosol. 11-methyl-3-oxo-dodecanoyl-ACP:NADP+ oxidoreductase (EC 1.1.1.0), encoded by bin49.fa_assembly.RAST.CDS.2730_mRNA and bin49.fa_assembly.RAST.CDS.2730.
- NADPH + H+ + 15-methyl-3-oxo-hexa-decanoyl-ACP <-> NADP + 15-methyl-3-hydroxy-hexa-decanoyl-ACP in the cytosol. 15-methyl-3-oxo-hexa-decanoyl-ACP:NADP+ oxidoreductase (EC 1.1.1.0), encoded by bin49.fa_assembly.RAST.CDS.2730_mRNA and bin49.fa_assembly.RAST.CDS.2730.
- ALCTT <-> 2-Oxo-3-hydroxyisovalerate in the cytosol. 2-Acetolactate methylmutase (EC 5.4.99.3), encoded by bin49.fa_assembly.RAST.CDS.2202 and bin49.fa_assembly.RAST.CDS.2202_mRNA.
- NADPH + H+ + 9-methyl-3-oxo-decanoyl-ACP <-> NADP + 9-methyl-3-hydroxy-decanoyl-ACP in the cytosol. 9-methyl-3-oxo-decanoyl-ACP:NADP+ oxidoreductase (EC 1.1.1.0), encoded by bin49.fa_assembly.RAST.CDS.2730_mRNA and bin49.fa_assembly.RAST.CDS.2730.
- 0.516638 dATP + 0.516638 dCTP + 0.516638 dGTP + 0.516638 TTP -> DNA + 2.06655 PPi in the cytosol. DNA synthesis, encoded by bin49.fa_assembly.RAST.CDS.906 and bin49.fa_assembly.RAST.CDS.975 and bin49.fa_assembly.RAST.CDS.975_mRNA and bin49.fa_assembly.RAST.CDS.1521 and bin49.fa_assembly.RAST.CDS.439 and bin49.fa_assembly.RAST.CDS.1802 and bin49.fa_assembly.RAST.CDS.1520 and bin49.fa_assembly.RAST.CDS.839_mRNA and bin49.fa_assembly.RAST.CDS.1623 and bin49.fa_assembly.RAST.CDS.360_mRNA and bin49.fa_assembly.RAST.CDS.1520_mRNA and bin49.fa_assembly.RAST.CDS.858 and bin49.fa_assembly.RAST.CDS.2248_mRNA and bin49.fa_assembly.RAST.CDS.760 and bin49.fa_assembly.RAST.CDS.2348 and bin49.fa_assembly.RAST.CDS.760_mRNA and bin49.fa_assembly.RAST.CDS.503_mRNA and bin49.fa_assembly.RAST.CDS.612_mRNA and bin49.fa_assembly.RAST.CDS.839 and bin49.fa_assembly.RAST.CDS.858_mRNA and bin49.fa_assembly.RAST.CDS.474 and bin49.fa_assembly.RAST.CDS.641_mRNA and bin49.fa_assembly.RAST.CDS.474_mRNA and bin49.fa_assembly.RAST.CDS.2462 and bin49.fa_assembly.RAST.CDS.1171_mRNA and bin49.fa_assembly.RAST.CDS.382_mRNA and bin49.fa_assembly.RAST.CDS.550_mRNA and bin49.fa_assembly.RAST.CDS.382 and bin49.fa_assembly.RAST.CDS.1521_mRNA and bin49.fa_assembly.RAST.CDS.1623_mRNA and bin49.fa_assembly.RAST.CDS.640_mRNA and bin49.fa_assembly.RAST.CDS.2348_mRNA and bin49.fa_assembly.RAST.CDS.104 and bin49.fa_assembly.RAST.CDS.612 and bin49.fa_assembly.RAST.CDS.906_mRNA and bin49.fa_assembly.RAST.CDS.551 and bin49.fa_assembly.RAST.CDS.2462_mRNA and bin49.fa_assembly.RAST.CDS.360 and bin49.fa_assembly.RAST.CDS.439_mRNA and bin49.fa_assembly.RAST.CDS.503 and bin49.fa_assembly.RAST.CDS.104_mRNA and bin49.fa_assembly.RAST.CDS.1171 and bin49.fa_assembly.RAST.CDS.550 and bin49.fa_assembly.RAST.CDS.640 and bin49.fa_assembly.RAST.CDS.2248 and bin49.fa_assembly.RAST.CDS.551_mRNA and bin49.fa_assembly.RAST.CDS.1802_mRNA and bin49.fa_assembly.RAST.CDS.641.
- ATP + CoA + fa1 -> PPi + AMP + fa1coa in the cytosol. FACOAL140(ISO) (EC 6.2.1.3), encoded by bin49.fa_assembly.RAST.CDS.1710_mRNA and bin49.fa_assembly.RAST.CDS.1710 and bin49.fa_assembly.RAST.CDS.769_mRNA and bin49.fa_assembly.RAST.CDS.769.
- L-Serine + CDP-1,2-diisopentadecanoylglycerol -> CMP + 2 H+ + Diisopentadecanoylphosphatidylserine in the cytosol. isopentadecanoyl-CDPdiacylglycerol-serine O-phosphatidyltransferase (EC 2.7.8.8), encoded by bin49.fa_assembly.RAST.CDS.1701 and bin49.fa_assembly.RAST.CDS.1701_mRNA.
- 2 H+ + Diisopentadecanoylphosphatidylserine -> CO2 + Diisopentadecanoylphosphatidylethanolamine in the cytosol. isopentadecanoyl-phosphatidylserine decarboxylase (EC 4.1.1.65), encoded by bin49.fa_assembly.RAST.CDS.268_mRNA and bin49.fa_assembly.RAST.CDS.1700 and bin49.fa_assembly.RAST.CDS.268 and bin49.fa_assembly.RAST.CDS.1700_mRNA.
- L-Serine + CDP-1,2-diisoheptadecanoylglycerol -> CMP + 2 H+ + Diisoheptadecanoylphosphatidylserine in the cytosol. isoheptadecanoyl-CDPdiacylglycerol-serine O-phosphatidyltransferase (EC 2.7.8.8), encoded by bin49.fa_assembly.RAST.CDS.1701 and bin49.fa_assembly.RAST.CDS.1701_mRNA.
- 2 H+ + Diisoheptadecanoylphosphatidylserine -> CO2 + Diisoheptadecanoylphosphatidylethanolamine in the cytosol. isoheptadecanoyl-phosphatidylserine decarboxylase (EC 4.1.1.65), encoded by bin49.fa_assembly.RAST.CDS.268_mRNA and bin49.fa_assembly.RAST.CDS.1700 and bin49.fa_assembly.RAST.CDS.268 and bin49.fa_assembly.RAST.CDS.1700_mRNA.
- ATP + CoA + fa11 -> PPi + AMP + fa11coa in the cytosol. FACOAL170(ISO) (EC 6.2.1.3), encoded by bin49.fa_assembly.RAST.CDS.1710_mRNA and bin49.fa_assembly.RAST.CDS.1710 and bin49.fa_assembly.RAST.CDS.769_mRNA and bin49.fa_assembly.RAST.CDS.769.
- ATP + CoA + fa3 -> PPi + AMP + fa3coa in the cytosol. FACOAL150(ISO) (EC 6.2.1.3), encoded by bin49.fa_assembly.RAST.CDS.1710_mRNA and bin49.fa_assembly.RAST.CDS.1710 and bin49.fa_assembly.RAST.CDS.769_mRNA and bin49.fa_assembly.RAST.CDS.769.
- CoA + Indolepyruvate + Oxidizedferredoxin <-> CO2 + S-2-(Indol-3-yl)acetyl-CoA + Reducedferredoxin in the cytosol. 3-(indol-3-yl)pyruvate:ferredoxin oxidoreductase (decarboxylating,CoA-indole-acetylating) (EC 1.2.7.8), encoded by bin49.fa_assembly.RAST.CDS.2281_mRNA and bin49.fa_assembly.RAST.CDS.207_mRNA and bin49.fa_assembly.RAST.CDS.207 and bin49.fa_assembly.RAST.CDS.208 and bin49.fa_assembly.RAST.CDS.208_mRNA and bin49.fa_assembly.RAST.CDS.2281.
- H2O + NAD + Formylmethanofuran -> NADH + CO2 + Methanofuran in the cytosol. Formylmethanofuran:(NAD) oxidoreductase (EC 1.2.99.5), encoded by (bin49.fa_assembly.RAST.CDS.58 and bin49.fa_assembly.RAST.CDS.58_mRNA) or (bin49.fa_assembly.RAST.CDS.60_mRNA and bin49.fa_assembly.RAST.CDS.60) or (bin49.fa_assembly.RAST.CDS.59_mRNA and bin49.fa_assembly.RAST.CDS.59).
- NADPH + H+ + 6-methyl-3-oxo-heptanoyl-ACP <-> NADP + 6-methyl-3-hydroxy-heptanoyl-ACP in the cytosol. 6-methyl-3-oxo-heptanoyl-ACP:NADP+ oxidoreductase (EC 1.1.1.0), encoded by bin49.fa_assembly.RAST.CDS.2730_mRNA and bin49.fa_assembly.RAST.CDS.2730.
- Phosphate + Glycogen <-> Glucose-1-phosphate + glycogen(n-1) in the cytosol. 1,4-alpha-glucan-branching enzyme, encoded by bin49.fa_assembly.RAST.CDS.1827_mRNA and bin49.fa_assembly.RAST.CDS.150 and bin49.fa_assembly.RAST.CDS.1827 and bin49.fa_assembly.RAST.CDS.150_mRNA and bin49.fa_assembly.RAST.CDS.2887 and bin49.fa_assembly.RAST.CDS.714 and bin49.fa_assembly.RAST.CDS.2887_mRNA and bin49.fa_assembly.RAST.CDS.714_mRNA.
- 0.400316 CTP + 0.645033 GTP + 0.432248 UTP + 0.524271 ATP -> mRNA + 2.00187 PPi in the cytosol. mRNA synthesis, encoded by bin49.fa_assembly.RAST.CDS.354 and bin49.fa_assembly.RAST.CDS.2906_mRNA and bin49.fa_assembly.RAST.CDS.2906 and bin49.fa_assembly.RAST.CDS.354_mRNA.
- NADPH + H+ + 8-methyl-3-oxo-decanoyl-ACP <-> NADP + 8-methyl-3-hydroxy-decanoyl-ACP in the cytosol. 8-methyl-3-oxo-decanoyl-ACP:NADP+ oxidoreductase (EC 1.1.1.0), encoded by bin49.fa_assembly.RAST.CDS.2730_mRNA and bin49.fa_assembly.RAST.CDS.2730.
- NADPH + H+ + 4-methyl-3-oxo-hexanoyl-ACP <-> NADP + 4-methyl-3-hydroxy-hexanoyl-ACP in the cytosol. 4-methyl-3-oxo-hexanoyl-ACP:NADP+ oxidoreductase (EC 1.1.1.0), encoded by bin49.fa_assembly.RAST.CDS.2730_mRNA and bin49.fa_assembly.RAST.CDS.2730.
- NADPH + H+ + 10-methyl-3-oxo-dodecanoyl-ACP <-> NADP + 10-methyl-3-hydroxy-dodecanoyl-ACP in the cytosol. 10-methyl-3-oxo-dodecanoyl-ACP:NADP+ oxidoreductase (EC 1.1.1.0), encoded by bin49.fa_assembly.RAST.CDS.2730_mRNA and bin49.fa_assembly.RAST.CDS.2730.
- NADPH + H+ + 12-methyl-3-oxo-tridecanoyl-ACP <-> NADP + 12-methyl-3-hydroxy-tridecanoyl-ACP in the cytosol. 12-methyl-3-oxo-tridecanoyl-ACP:NADP+ oxidoreductase (EC 1.1.1.0), encoded by bin49.fa_assembly.RAST.CDS.2730_mRNA and bin49.fa_assembly.RAST.CDS.2730.
- Isopentenyldiphosphate + trans,trans,cis-Geranylgeranyl diphosphate -> PPi + H+ + ditrans,dicis-Pentaprenyl diphosphate in the cytosol. trans,trans,cis-geranylgeranyl-diphosphate:isopentenyl-diphosphategeranylgeranylcistransferase (EC 2.5.1.-, 2.5.1.31), encoded by bin49.fa_assembly.RAST.CDS.2856 and bin49.fa_assembly.RAST.CDS.2856_mRNA.
- Isopentenyldiphosphate + ditrans,dicis-Pentaprenyl diphosphate -> PPi + H+ + ditrans,tricis-Hexaprenyl diphosphate in the cytosol. ditrans,dicis-pentaprenyl-diphosphate:isopentenyl-diphosphatepentaprenylcistransferase (EC 2.5.1.-, 2.5.1.31), encoded by bin49.fa_assembly.RAST.CDS.2856 and bin49.fa_assembly.RAST.CDS.2856_mRNA.
- Isopentenyldiphosphate + ditrans,tricis-Hexaprenyl diphosphate -> PPi + H+ + ditrans,tetracis-Heptaprenyl diphosphate in the cytosol. ditrans,tricis-hexaprenyl-diphosphate:isopentenyl-diphosphatehexaprenylcistransferase (EC 2.5.1.-, 2.5.1.31), encoded by bin49.fa_assembly.RAST.CDS.2856 and bin49.fa_assembly.RAST.CDS.2856_mRNA.
- Isopentenyldiphosphate + ditrans,tetracis-Heptaprenyl diphosphate -> PPi + H+ + ditrans,pentacis-Octaprenyl diphosphate in the cytosol. ditrans,tetracis-heptaprenyl-diphosphate:isopentenyl-diphosphateheptaprenylcistransferase (EC 2.5.1.-, 2.5.1.31), encoded by bin49.fa_assembly.RAST.CDS.2856 and bin49.fa_assembly.RAST.CDS.2856_mRNA.
- Isopentenyldiphosphate + ditrans,pentacis-Octaprenyl diphosphate -> PPi + H+ + ditrans,hexacis-Nonaprenyl diphosphate in the cytosol. ditrans,pentacis-octaprenyl-diphosphate:isopentenyl-diphosphateoctaprenylcistransferase (EC 2.5.1.-, 2.5.1.31), encoded by bin49.fa_assembly.RAST.CDS.2856 and bin49.fa_assembly.RAST.CDS.2856_mRNA.
- Isopentenyldiphosphate + ditrans,hexacis-Nonaprenyl diphosphate -> PPi + H+ + all trans Decaprenyl diphosphate in the cytosol. ditrans,hexacis-nonaprenyl-diphosphate:isopentenyl-diphosphatenonaprenylcistransferase (EC 2.5.1.-, 2.5.1.31), encoded by bin49.fa_assembly.RAST.CDS.2856 and bin49.fa_assembly.RAST.CDS.2856_mRNA.
- Isopentenyldiphosphate + all trans Decaprenyl diphosphate -> PPi + H+ + Bactoprenyl diphosphate in the cytosol. di-trans,poly-cis-decaprenyl-diphosphate:isopentenyl-diphosphate undecaprenylcistransferase (EC 2.5.1.-, 2.5.1.31), encoded by bin49.fa_assembly.RAST.CDS.2856 and bin49.fa_assembly.RAST.CDS.2856_mRNA.
- H2O + 5-Hydroxyisourate -> CO2 + H+ + (R)-Allantoin in the cytosol. rxn04132, no gene assigned.
- H2O + 5-Hydroxyisourate -> CO2 + H+ + Allantoin in the cytosol. rxn04133, no gene assigned.
- NH3 + Glyoxalate -> H2O + Iminoglycine in the cytosol. RXN-13329, no gene assigned.
- S-Adenosyl-L-methionine + Putrescine -> CO2 + 5-Methylthioadenosine + Spermidine in the cytosol. Spermidine synthase, no gene assigned.
- FADH2 + Glutaconyl-1-CoA -> Glutaryl-CoA + FAD + H+ in the cytosol. glutaryl-coa dehydrogenase, no gene assigned.
- H2O + Methanamine + Acetylphosphate + trdox -> Sarcosine + Phosphate + H+ + trdrd in the cytosol. acetyl-phosphate methylamine:thioredoxin disulfide oxidoreductase(N-methylglycine-forming) (EC 1.21.4.3), no gene assigned.